Pathway: Biosynthesis of cofactors - Streptomyces nodosus (part 2 of 2)
KEGG pathway snq01240
Organism: Streptomyces nodosus (Prokaryotes > Bacteria > Actinomycetota > Streptomyces)
Projected from a reference pathway through KEGG orthologs, so not all of it need apply to this organism.
Only part of this genome's gene assignments is listed here.

## Riboflavin biosynthesis, plants and bacteria, GTP => riboflavin/FMN/FAD (module M00125, partly present)
(2) 2,5-Diamino-6-(5-phospho-D-ribosylamino)pyrimidin-4(3H)-one => 5-Amino-6-(5'-phosphoribosylamino)uracil. Reaction R03459.
(3) 5-Amino-6-(5'-phosphoribosylamino)uracil => 5-Amino-6-(5'-phospho-D-ribitylamino)uracil. Reaction R03458.
(4) 5-Amino-6-(5'-phospho-D-ribitylamino)uracil => 5-Amino-6-(1-D-ribitylamino)uracil. 5-Amino-6-(5'-phospho-D-ribitylamino)uracil + H2O <=> 5-Amino-6-(1-D-ribitylamino)uracil + Orthophosphate (R07280, EC 3.1.3.104). Catalysed by FMN hydrolase / 5-amino-6-(5-phospho-D-ribitylamino)uracil phosphatase: CP978_13010.
(5) New starting compound: D-Ribulose 5-phosphate => L-3,4-Dihydroxybutan-2-one 4-phosphate. D-Ribulose 5-phosphate <=> L-3,4-Dihydroxybutan-2-one 4-phosphate + Formate (R07281, EC 4.1.99.12). Catalysed by 3,4-dihydroxy 2-butanone 4-phosphate synthase / GTP cyclohydrolase II: ribA.
(6) 5-Amino-6-(1-D-ribitylamino)uracil + L-3,4-Dihydroxybutan-2-one 4-phosphate => 6,7-Dimethyl-8-(D-ribityl)lumazine. 5-Amino-6-(1-D-ribitylamino)uracil + L-3,4-Dihydroxybutan-2-one 4-phosphate <=> 6,7-Dimethyl-8-(D-ribityl)lumazine + 2 H2O + Orthophosphate (R04457, EC 2.5.1.78). Catalysed by 6,7-dimethyl-8-ribityllumazine synthase: CP978_06775.
(7) 6,7-Dimethyl-8-(D-ribityl)lumazine => Riboflavin. 2 6,7-Dimethyl-8-(D-ribityl)lumazine <=> Riboflavin + 5-Amino-6-(1-D-ribitylamino)uracil (R00066, EC 2.5.1.9). Catalysed by riboflavin synthase: CP978_06790.
(8) Riboflavin => FMN. ATP + Riboflavin <=> ADP + FMN (R00549, EC 2.7.1.26). Catalysed by riboflavin kinase / FMN adenylyltransferase: CP978_24585.
(9) FMN => FAD. ATP + FMN <=> Diphosphate + FAD (R00161, EC 2.7.7.2). Catalysed by riboflavin kinase / FMN adenylyltransferase: CP978_24585.

## Thiamine biosynthesis, prokaryotes, AIR (+ DXP/glycine) => TMP/TPP (module M00895, partly present)
(1) Sulfur-carrier protein => Adenylyl-[sulfur-carrier protein]. Reaction R07459.
(2) Adenylyl-[sulfur-carrier protein] => Thiocarboxy-[sulfur-carrier protein]. [Enzyme]-S-sulfanylcysteine + Adenylyl-[sulfur-carrier protein] + Reduced acceptor <=> AMP + Thiocarboxy-[sulfur-carrier protein] + [Enzyme]-cysteine + Acceptor (R07461, EC 2.8.1.4). Catalysed by tRNA uracil 4-sulfurtransferase: thiI (CP978_31710).
(3) New starting compound: Glycine => Iminoglycine. Glycine + Oxygen <=> Iminoglycine + Hydrogen peroxide (R07463, EC 1.4.3.19). Catalysed by glycine oxidase: thiO (CP978_10180).
(4) 1-Deoxy-D-xylulose 5-phosphate + Iminoglycine + Thiocarboxy-[sulfur-carrier protein] => 2-[(2R,5Z)-2-Carboxy-4-methylthiazol-5(2H)-ylidene]ethyl phosphate. 1-Deoxy-D-xylulose 5-phosphate + Iminoglycine + Thiocarboxy-[sulfur-carrier protein] <=> 2-[(2R,5Z)-2-Carboxy-4-methylthiazol-5(2H)-ylidene]ethyl phosphate + Sulfur-carrier protein + 2 H2O (R10247, EC 2.8.1.10). Catalysed by thiazole synthase: CP978_10190.
(5) 2-[(2R,5Z)-2-Carboxy-4-methylthiazol-5(2H)-ylidene]ethyl phosphate => 2-(2-Carboxy-4-methylthiazol-5-yl)ethyl phosphate. Reaction R09977.
(6) New starting compound: Aminoimidazole ribotide => 4-Amino-2-methyl-5-(phosphooxymethyl)pyrimidine. Aminoimidazole ribotide + S-Adenosyl-L-methionine <=> 4-Amino-2-methyl-5-(phosphooxymethyl)pyrimidine + 5'-Deoxyadenosine + L-Methionine + Formate + CO (R03472, EC 4.1.99.17). Catalysed by phosphomethylpyrimidine synthase: thiC (CP978_17190).
(7) 4-Amino-2-methyl-5-(phosphooxymethyl)pyrimidine => 4-Amino-5-hydroxymethyl-2-methylpyrimidine diphosphate. ATP + 4-Amino-2-methyl-5-(phosphooxymethyl)pyrimidine <=> ADP + 4-Amino-5-hydroxymethyl-2-methylpyrimidine diphosphate (R04509, EC 2.7.4.7). Catalysed by hydroxymethylpyrimidine/phosphomethylpyrimidine kinase: thiD (CP978_30170).
(8) 4-Amino-5-hydroxymethyl-2-methylpyrimidine diphosphate + 2-(2-Carboxy-4-methylthiazol-5-yl)ethyl phosphate => Thiamin monophosphate. 4-Amino-5-hydroxymethyl-2-methylpyrimidine diphosphate + 2-(2-Carboxy-4-methylthiazol-5-yl)ethyl phosphate <=> Thiamin monophosphate + Diphosphate + CO2 (R10712, EC 2.5.1.3). Catalysed by thiamine-phosphate pyrophosphorylase: CP978_10165.
(9) Thiamin monophosphate => Thiamin diphosphate. ATP + Thiamin monophosphate <=> ADP + Thiamin diphosphate (R00617, EC 2.7.4.16). Catalysed by thiamine-monophosphate kinase: CP978_23975.

## De novo pyrimidine biosynthesis, glutamine (+ PRPP) => UMP (module M00051, partly present)
(1) L-Glutamine => Carbamoyl phosphate. 2 ATP + L-Glutamine + HCO3- + H2O <=> 2 ADP + Orthophosphate + L-Glutamate + Carbamoyl phosphate (R00575, EC 6.3.5.5). Catalysed by carbamoyl-phosphate synthase large subunit: CP978_06945; carbamoyl-phosphate synthase small subunit: CP978_06950.
(2) Carbamoyl phosphate => N-Carbamoyl-L-aspartate. Carbamoyl phosphate + L-Aspartate <=> Orthophosphate + N-Carbamoyl-L-aspartate (R01397, EC 2.1.3.2). Catalysed by aspartate carbamoyltransferase catalytic subunit: CP978_06965.
(3) N-Carbamoyl-L-aspartate => (S)-Dihydroorotate. (S)-Dihydroorotate + H2O <=> N-Carbamoyl-L-aspartate (R01993, EC 3.5.2.3). Catalysed by dihydroorotase: CP978_06960.
(4) (S)-Dihydroorotate => Orotate. (S)-Dihydroorotate + Quinone <=> Orotate + Hydroquinone (R01868, EC 1.3.5.2). Catalysed by dihydroorotate dehydrogenase: CP978_06940.
(5) Orotate + 5-Phospho-alpha-D-ribose 1-diphosphate => Orotidine 5'-phosphate. Orotidine 5'-phosphate + Diphosphate <=> Orotate + 5-Phospho-alpha-D-ribose 1-diphosphate (R01870, EC 2.4.2.10). Catalysed by orotate phosphoribosyltransferase: CP978_18295.
(6) Orotidine 5'-phosphate => UMP. Orotidine 5'-phosphate <=> UMP + CO2 (R00965, EC 4.1.1.23). Catalysed by orotidine-5'-phosphate decarboxylase: pyrF (CP978_06935).

## Pimeloyl-ACP biosynthesis, BioC-BioH pathway, malonyl-ACP => pimeloyl-ACP (module M00572, partly present)
(1) Malonyl-[acyl-carrier protein] => Malonyl-[acp] methyl ester. Reaction R09543.
(2) Malonyl-[acp] methyl ester => 3-Ketoglutaryl-[acp] methyl ester. Malonyl-[acp] methyl ester + Malonyl-[acyl-carrier protein] <=> 3-Ketoglutaryl-[acp] methyl ester + CO2 + Acyl-carrier protein (R10115, EC 2.3.1.179). Catalysed by 3-oxoacyl-[acyl-carrier-protein] synthase II: fabF (CP978_11495), CP978_29135, CP978_29145.
(3) 3-Ketoglutaryl-[acp] methyl ester => 3-Hydroxyglutaryl-[acp] methyl ester. 3-Ketoglutaryl-[acp] methyl ester + NADPH + H+ <=> 3-Hydroxyglutaryl-[acp] methyl ester + NADP+ (R10116, EC 1.1.1.100). Catalysed by 3-oxoacyl-[acyl-carrier protein] reductase: CP978_01700, CP978_02515, CP978_06035, CP978_06305, fabG (CP978_08610), CP978_08740, fabG (CP978_29100), CP978_34365.
(4) 3-Hydroxyglutaryl-[acp] methyl ester => Enoylglutaryl-[acp] methyl ester. 3-Hydroxyglutaryl-[acp] methyl ester <=> Enoylglutaryl-[acp] methyl ester + H2O (R10117, EC 4.2.1.59). Catalysed by 3-hydroxyacyl-[acyl-carrier-protein] dehydratase: CP978_29105, CP978_29110.
(5) Enoylglutaryl-[acp] methyl ester => Glutaryl-[acp] methyl ester. Reaction R10118.
(6) Glutaryl-[acp] methyl ester => 3-Ketopimeloyl-[acp] methyl ester. Glutaryl-[acp] methyl ester + Malonyl-[acyl-carrier protein] <=> 3-Ketopimeloyl-[acp] methyl ester + CO2 + Acyl-carrier protein (R10119, EC 2.3.1.179). Catalysed by 3-oxoacyl-[acyl-carrier-protein] synthase II: fabF, CP978_29135, CP978_29145.
(7) 3-Ketopimeloyl-[acp] methyl ester => 3-Hydroxypimeloyl-[acp] methyl ester. 3-Ketopimeloyl-[acp] methyl ester + NADPH + H+ <=> 3-Hydroxypimeloyl-[acp] methyl ester + NADP+ (R10120, EC 1.1.1.100). Catalysed by 3-oxoacyl-[acyl-carrier protein] reductase: CP978_01700, CP978_02515, CP978_06035, CP978_06305, fabG, CP978_08740, CP978_34365.
(8) 3-Hydroxypimeloyl-[acp] methyl ester => Enoylpimeloyl-[acp] methyl ester. 3-Hydroxypimeloyl-[acp] methyl ester <=> Enoylpimeloyl-[acp] methyl ester + H2O (R10121, EC 4.2.1.59). Catalysed by 3-hydroxyacyl-[acyl-carrier-protein] dehydratase: CP978_29105, CP978_29110.
(9) Enoylpimeloyl-[acp] methyl ester => Pimeloyl-[acyl-carrier protein] methyl ester. Reaction R10122.
(10) Pimeloyl-[acyl-carrier protein] methyl ester => Pimeloyl-[acyl-carrier protein]. Reaction R09725.

## NAD biosynthesis, tryptophan => quinolinate => NAD (module M00912, partly present)
(1) L-Tryptophan => L-Formylkynurenine. L-Tryptophan + Oxygen <=> L-Formylkynurenine (R00678, EC 1.13.11.11). Catalysed by tryptophan 2,3-dioxygenase: CP978_18315.
(2) L-Formylkynurenine => L-Kynurenine. Reaction R01959.
(3) L-Kynurenine => 3-Hydroxy-L-kynurenine. Reaction R01960.
(4) 3-Hydroxy-L-kynurenine => 3-Hydroxyanthranilate. 3-Hydroxy-L-kynurenine + H2O <=> 3-Hydroxyanthranilate + L-Alanine (R02668, EC 3.7.1.3). Catalysed by kynureninase: kynU (CP978_18320).
(5) 3-Hydroxyanthranilate => 2-Amino-3-carboxymuconate semialdehyde. Reaction R02665.
(6) 2-Amino-3-carboxymuconate semialdehyde => Quinolinate. Quinolinate + H2O <=> 2-Amino-3-carboxymuconate semialdehyde (R04293). Non-enzymatic.
(7) Quinolinate => Nicotinate D-ribonucleotide. Reaction R03348 (CP978_18995), as in step 3 of module M00115.
(8) Nicotinate D-ribonucleotide => Deamino-NAD+. Reaction R03005 (CP978_12065), as in step 4 of module M00115.
(9) Deamino-NAD+ => NAD+. Reaction R00257 (CP978_10750), as in step 5 of module M00115.

## Molybdenum cofactor biosynthesis, GTP => molybdenum cofactor (module M00880, partly present)
(1) GTP => (8S)-3',8-Cyclo-7,8-dihydroguanosine 5'-triphosphate. GTP + S-Adenosyl-L-methionine + Reduced acceptor <=> (8S)-3',8-Cyclo-7,8-dihydroguanosine 5'-triphosphate + 5'-Deoxyadenosine + L-Methionine + Acceptor (R09394, EC 4.1.99.22). Catalysed by GTP 3',8-cyclase: moaA (CP978_08680).
(2) (8S)-3',8-Cyclo-7,8-dihydroguanosine 5'-triphosphate => Precursor Z. (8S)-3',8-Cyclo-7,8-dihydroguanosine 5'-triphosphate + H2O <=> Precursor Z + Diphosphate (R11372, EC 4.6.1.17). Catalysed by cyclic pyranopterin monophosphate synthase: moaC (CP978_14835).
(3) Precursor Z => Molybdopterin. Precursor Z + 2 Thiocarboxy-[sulfur-carrier protein] <=> Molybdopterin + 2 Sulfur-carrier protein (R09395, EC 2.8.1.12). Catalysed by molybdopterin synthase catalytic subunit: CP978_22355.
(4) Molybdopterin => Adenylated molybdopterin. Reaction R09726.
(5) Adenylated molybdopterin => Molybdoenzyme molybdenum cofactor. Adenylated molybdopterin + Molybdate <=> Molybdoenzyme molybdenum cofactor + AMP + H2O (R09735, EC 2.10.1.1). Catalysed by molybdopterin molybdotransferase: CP978_14840, CP978_17710.

## C1-unit interconversion, prokaryotes (module M00140, partly present)
(1) Tetrahydrofolate => 5,10-Methylenetetrahydrofolate. 5,10-Methylenetetrahydrofolate + Glycine + H2O <=> Tetrahydrofolate + L-Serine (R00945, EC 2.1.2.1). Catalysed by glycine hydroxymethyltransferase: CP978_20680, CP978_23050, CP978_23480.
(2) 5,10-Methylenetetrahydrofolate <=> 5,10-Methenyltetrahydrofolate. 5,10-Methylenetetrahydrofolate + NADP+ <=> 5,10-Methenyltetrahydrofolate + NADPH (R01220, EC 1.5.1.5). Catalysed by methylenetetrahydrofolate dehydrogenase (NADP+) / methenyltetrahydrofolate cyclohydrolase: CP978_01425, CP978_20630.
(3) 5,10-Methenyltetrahydrofolate <=> 10-Formyltetrahydrofolate. 5,10-Methenyltetrahydrofolate + H2O <=> 10-Formyltetrahydrofolate + H+ (R01655, EC 3.5.4.9). Catalysed by methylenetetrahydrofolate dehydrogenase (NADP+) / methenyltetrahydrofolate cyclohydrolase: CP978_01425, CP978_20630.
(4) 10-Formyltetrahydrofolate => Tetrahydrofolate. Reaction R00943.

## Further reactions
Demethylmenaquinol => Menaquinol. Demethylmenaquinol + S-Adenosyl-L-methionine <=> Menaquinol + S-Adenosyl-L-homocysteine (R09736, EC 2.1.1.163). Catalysed by demethylmenaquinone methyltransferase / 2-methoxy-6-polyprenyl-1,4-benzoquinol methylase: CP978_19530.
4-Hydroxybenzoate + all-trans-Polyprenyl diphosphate => 4-Hydroxy-3-polyprenylbenzoate. all-trans-Polyprenyl diphosphate + 4-Hydroxybenzoate <=> 4-Hydroxy-3-polyprenylbenzoate + Diphosphate (R05000, EC 2.5.1.39). Catalysed by 4-hydroxybenzoate polyprenyltransferase: CP978_19460.
4-Hydroxy-3-polyprenylbenzoate => 2-Polyprenylphenol. 2-Polyprenylphenol + CO2 <=> 4-Hydroxy-3-polyprenylbenzoate (R04985, EC 4.1.1.98). Catalysed by 4-hydroxy-3-polyprenylbenzoate decarboxylase: CP978_19455; flavin prenyltransferase: CP978_19465.
2-Methoxy-6-all-trans-polyprenyl-1,4-benzoquinol => 5-Methoxy-2-methyl-3-(all-trans-polyprenyl)benzene-1,4-diol. S-Adenosyl-L-methionine + 2-Methoxy-6-all-trans-polyprenyl-1,4-benzoquinol <=> S-Adenosyl-L-homocysteine + 5-Methoxy-2-methyl-3-(all-trans-polyprenyl)benzene-1,4-diol (R09737, EC 2.1.1.201). Catalysed by demethylmenaquinone methyltransferase / 2-methoxy-6-polyprenyl-1,4-benzoquinol methylase: CP978_19530.
D-Fructose 6-phosphate => D-Mannose 6-phosphate. D-Mannose 6-phosphate <=> D-Fructose 6-phosphate (R00772, EC 5.3.1.8). Catalysed by mannose-6-phosphate isomerase: manA (CP978_14045).
D-Mannose 1-phosphate => GDP-mannose. GTP + D-Mannose 1-phosphate <=> Diphosphate + GDP-mannose (R00885, EC 2.7.7.13). Catalysed by mannose-1-phosphate guanylyltransferase: CP978_14115.
7,8-Dihydroneopterin => 6-(Hydroxymethyl)-7,8-dihydropterin. 7,8-Dihydroneopterin <=> Glycolaldehyde + 6-(Hydroxymethyl)-7,8-dihydropterin (R03504, EC 4.1.2.25). Catalysed by 7,8-dihydroneopterin aldolase/epimerase/oxygenase: folB (CP978_18905).
6-(Hydroxymethyl)-7,8-dihydropterin => Dihydropteroate. 6-(Hydroxymethyl)-7,8-dihydropterin + 4-Aminobenzoate <=> Dihydropteroate + H2O (R03066, EC 2.5.1.15). Catalysed by dihydropteroate synthase: folP (CP978_18915), folP (CP978_22045).
6-Hydroxymethyl-7,8-dihydropterin diphosphate => Dihydropteroate. 6-Hydroxymethyl-7,8-dihydropterin diphosphate + 4-Aminobenzoate <=> Diphosphate + Dihydropteroate (R03067, EC 2.5.1.15). Catalysed by dihydropteroate synthase: folP.
Dihydropteroate => Dihydrofolate. ATP + Dihydropteroate + L-Glutamate <=> ADP + Orthophosphate + Dihydrofolate (R02237, EC 6.3.2.12, 6.3.2.17). Catalysed by dihydrofolate synthase / folylpolyglutamate synthase: CP978_12250.
D-Glucose 1-phosphate => UDP-glucose. UTP + D-Glucose 1-phosphate <=> Diphosphate + UDP-glucose (R00289, EC 2.7.7.9). Catalysed by UTP--glucose-1-phosphate uridylyltransferase: galU (CP978_14845).
UDP-glucose => UDP-glucuronate. UDP-glucose + H2O + 2 NAD+ <=> UDP-glucuronate + 2 NADH + 2 H+ (R00286, EC 1.1.1.22). Catalysed by UDPglucose 6-dehydrogenase: CP978_04910, CP978_14180.
2-Oxo-3-hydroxy-4-phosphobutanoate <=> O-Phospho-4-hydroxy-L-threonine. O-Phospho-4-hydroxy-L-threonine + 2-Oxoglutarate <=> 2-Oxo-3-hydroxy-4-phosphobutanoate + L-Glutamate (R05085, EC 2.6.1.52). Catalysed by phosphoserine aminotransferase: serC (CP978_15405).
Pyridoxine phosphate => Pyridoxal phosphate. Pyridoxine phosphate + Oxygen <=> Hydrogen peroxide + Pyridoxal phosphate (R00278, EC 1.4.3.5). Catalysed by pyridoxamine 5'-phosphate oxidase: CP978_15200, pdxH (CP978_15325).
Thiamin monophosphate => Thiamine. Thiamin monophosphate + H2O <=> Thiamine + Orthophosphate (R02135, EC 3.1.3.1). Catalysed by alkaline phosphatase: CP978_12150.
(2S)-2-Phospholactate => (2S)-Lactyl-2-diphospho-5'-guanosine. (2S)-2-Phospholactate + GTP <=> (2S)-Lactyl-2-diphospho-5'-guanosine + Diphosphate (R09397, EC 2.7.7.68). Catalysed by 2-phospho-L-lactate/phosphoenolpyruvate guanylyltransferase: cofC (CP978_23945).
(2S)-Lactyl-2-diphospho-5'-guanosine + 7,8-Didemethyl-8-hydroxy-5-deazariboflavin => Coenzyme F420-0. 7,8-Didemethyl-8-hydroxy-5-deazariboflavin + (2S)-Lactyl-2-diphospho-5'-guanosine <=> Coenzyme F420-0 + GMP (R09398, EC 2.7.8.28). Catalysed by LPPG:FO 2-phospho-L-lactate transferase: CP978_14100.
3-Aminopropanal => beta-Alanine. 3-Aminopropanal + NAD+ + H2O <=> beta-Alanine + NADH + H+ (R00904, EC 1.2.1.3). Catalysed by aldehyde dehydrogenase (NAD+): CP978_08130, CP978_18835, CP978_21090.
8-Amino-7-(carboxyamino)nonanoate => Dethiobiotin. 8-Amino-7-(carboxyamino)nonanoate + ATP <=> Dethiobiotin + ADP + Orthophosphate (R12934, EC 6.3.3.3). Catalysed by dethiobiotin synthetase: bioD.
Fe-coproporphyrin III => Heme. Fe-coproporphyrin III + 2 S-Adenosyl-L-methionine <=> Heme + 2 CO2 + 2 5'-Deoxyadenosine + 2 L-Methionine (R12002, EC 1.3.98.6). Catalysed by AdoMet-dependent heme synthase: CP978_33895.
L-Glutamate => gamma-L-Glutamyl-L-cysteine. ATP + L-Glutamate + L-Cysteine <=> ADP + Orthophosphate + gamma-L-Glutamyl-L-cysteine (R00894, EC 6.3.2.2). Catalysed by glutamate---cysteine ligase: egtA (CP978_05150).
D-Ribose 5-phosphate + D-Glyceraldehyde 3-phosphate + L-Glutamine => Pyridoxal phosphate. D-Ribose 5-phosphate + D-Glyceraldehyde 3-phosphate + L-Glutamine <=> Pyridoxal phosphate + L-Glutamate + 3 H2O + Orthophosphate (R10089, EC 4.3.3.6). Catalysed by pyridoxal 5'-phosphate synthase pdxS subunit: pdxS (CP978_07135); pyridoxal 5'-phosphate synthase pdxT subunit: pdxT (CP978_07130).
7,8-Dihydroneopterin 3'-triphosphate => 7,8-Dihydroneopterin. 7,8-Dihydroneopterin 3'-triphosphate + 3 H2O <=> 7,8-Dihydroneopterin + 3 Orthophosphate (R04620, EC 3.1.3.1). Catalysed by alkaline phosphatase: CP978_12150.
Chorismate => 4-Amino-4-deoxychorismate. Chorismate + L-Glutamine <=> 4-Amino-4-deoxychorismate + L-Glutamate (R01716, EC 2.6.1.85). Catalysed by para-aminobenzoate synthetase component II: CP978_17570; para-aminobenzoate synthetase component I: CP978_07245.
Phylloquinone => Phylloquinol. Phylloquinone + NADH + H+ <=> Phylloquinol + NAD+ (R03816, EC 1.6.5.2). Catalysed by NAD(P)H dehydrogenase (quinone): CP978_19700.
Heme => Heme O. Heme + H2O + trans,trans-Farnesyl diphosphate <=> Heme O + Diphosphate (R07411, EC 2.5.1.141). Catalysed by heme o synthase: CP978_09320.
Heme O => Heme A. Heme O + H2O + 2 Acceptor <=> Heme A + 2 Reduced acceptor (R07412, EC 1.17.99.9). Catalysed by heme a synthase: CP978_09305.
GTP => 7,8-Dihydroneopterin 3'-triphosphate. GTP + H2O <=> 7,8-Dihydroneopterin 3'-triphosphate + Formate (R00424, EC 3.5.4.16). Catalysed by GTP cyclohydrolase IA: folE (CP978_18890).
4-Methyl-5-(2-phosphooxyethyl)thiazole + 4-Amino-5-hydroxymethyl-2-methylpyrimidine diphosphate => Thiamin monophosphate. 4-Amino-5-hydroxymethyl-2-methylpyrimidine diphosphate + 4-Methyl-5-(2-phosphooxyethyl)thiazole <=> Diphosphate + Thiamin monophosphate (R03223, EC 2.5.1.3). Catalysed by thiamine-phosphate pyrophosphorylase: CP978_10165.
Menaquinone => Menaquinol. Menaquinone + H+ + NADH <=> Menaquinol + NAD+ (R02964, EC 1.6.5.2). Catalysed by NAD(P)H dehydrogenase (quinone): CP978_19700.
NAD+ => NADP+. ATP + NAD+ <=> ADP + NADP+ (R00104, EC 2.7.1.23). Catalysed by NAD+ kinase: CP978_08430, CP978_32630.
Tetrahydrofolate <=> THF-L-glutamate. ATP + Tetrahydrofolate + L-Glutamate <=> ADP + Orthophosphate + THF-L-glutamate (R00942, EC 6.3.2.17). Catalysed by dihydrofolate synthase / folylpolyglutamate synthase: CP978_12250.
4-Amino-5-hydroxymethyl-2-methylpyrimidine => 4-Amino-2-methyl-5-(phosphooxymethyl)pyrimidine. ATP + 4-Amino-5-hydroxymethyl-2-methylpyrimidine <=> ADP + 4-Amino-2-methyl-5-(phosphooxymethyl)pyrimidine (R03471, EC 2.7.1.49). Catalysed by hydroxymethylpyrimidine/phosphomethylpyrimidine kinase: thiD.
Enzyme N6-(dihydrolipoyl)lysine <=> Enzyme N6-(lipoyl)lysine. Enzyme N6-(dihydrolipoyl)lysine + NAD+ <=> Enzyme N6-(lipoyl)lysine + NADH + H+ (R07618, EC 1.8.1.4). Catalysed by dihydrolipoyl dehydrogenase: lpdA (CP978_10515).
L-Methionine => S-Adenosyl-L-methionine. Orthophosphate + Diphosphate + S-Adenosyl-L-methionine <=> ATP + L-Methionine + H2O (R00177, EC 2.5.1.6). Catalysed by S-adenosylmethionine synthetase: CP978_06910.
Nicotinamide => Nicotinate. Nicotinamide + H2O <=> Nicotinate + Ammonia (R01268, EC 3.5.1.19). Catalysed by nicotinamidase/pyrazinamidase: CP978_13470.
Nicotinate => Nicotinate D-ribonucleotide. Nicotinate D-ribonucleotide + Diphosphate + ADP + Orthophosphate <=> Nicotinate + 5-Phospho-alpha-D-ribose 1-diphosphate + ATP + H2O + H+ (R01724, EC 6.3.4.21). Catalysed by nicotinate phosphoribosyltransferase: CP978_06075, CP978_13465.
Cob(I)alamin => Cobamide coenzyme. ATP + Cob(I)alamin <=> Triphosphate + Cobamide coenzyme (R01492, EC 2.5.1.17). Catalysed by cob(I)alamin adenosyltransferase: CP978_23130; cob(I)alamin adenosyltransferase: cobO.
3-(4-Hydroxyphenyl)pyruvate => Homogentisate. 3-(4-Hydroxyphenyl)pyruvate + Oxygen <=> Homogentisate + CO2 (R02521, EC 1.13.11.27). Catalysed by 4-hydroxyphenylpyruvate dioxygenase: hppD (CP978_13510).
L-Cysteine => [Enzyme]-S-sulfanylcysteine. [Enzyme]-cysteine + L-Cysteine <=> [Enzyme]-S-sulfanylcysteine + L-Alanine (R07460, EC 2.8.1.7). Catalysed by cysteine desulfurase: CP978_10400, CP978_23550.
Octanoic acid => [Lipoyl-carrier protein E2]-N6-octanoyl-L-lysine. ATP + Octanoic acid + Lipoyl-carrier protein E2 <=> [Lipoyl-carrier protein E2]-N6-octanoyl-L-lysine + AMP + Diphosphate (R12429, EC 6.3.1.20). Catalysed by lipoate---protein ligase: CP978_32635.
THF-polyglutamate <=> THF-polyglutamate. ATP + THF-polyglutamate(n) + L-Glutamate <=> ADP + Orthophosphate + THF-polyglutamate(n+1) (R04241, EC 6.3.2.17). Catalysed by dihydrofolate synthase / folylpolyglutamate synthase: CP978_12250.

## Other genes on the map
folK (CP978_18900): 2-amino-4-hydroxy-6-hydroxymethyldihydropteridine diphosphokinase [K00950; EC 2.7.6.3]

## Modules complete in this genome
Adenine ribonucleotide biosynthesis, IMP => ADP,ATP (M00049)
Pyrimidine ribonucleotide biosynthesis, UMP => UDP/UTP,CDP/CTP (M00052)
NAD biosynthesis, aspartate => quinolinate => NAD (M00115)
Pantothenate biosynthesis, valine/L-aspartate => pantothenate (M00119)
Coenzyme A biosynthesis, pantothenate => CoA (M00120)
Heme biosynthesis, plants and bacteria, glutamate => heme (M00121)
Cobalamin biosynthesis, cobyrinate a,c-diamide => cobalamin (M00122)
Biotin biosynthesis, pimeloyl-ACP/CoA => biotin (M00123)
Siroheme biosynthesis, glutamyl-tRNA => siroheme (M00846)
Lipoic acid biosynthesis, plants and bacteria, octanoyl-ACP => dihydrolipoyl-E2/H (M00881)
Heme biosynthesis, bacteria, glutamyl-tRNA => coproporphyrin III => heme (M00926)
Pyridoxal phosphate biosynthesis, R5P + glyceraldehyde-3P + glutamine => pyridoxal-P (M00916)
Menaquinone biosynthesis, futalosine pathway (M00930)
